One subsystem of YT_bin_21_pep (JianfengLiu1/Biohydrogen_GEMs_iMeta), a genome-scale metabolic model of an organism or community that the file does not name: 5 reactions and 3 genes.
The model file names no subsystems; reactions are grouped by the subsystem or pathway that their identifiers have in BiGG, VMH, KEGG or MetaCyc, so a group may be only a fragment of its pathway.

1. 2 Methylprop 2 enoyl CoA  2 Methylbut 2 enoyl CoA, EC 4.2.1.17
   Trans-2-Methylbut-2-enoyl-CoA + H2O → (S)-3-Hydroxy-2-methylbutyryl-CoA  (cytosol)

2. 3 hydroxyacyl CoA dehydrogenase  2 Methylacetoacetyl CoA, EC 1.1.1.178, 1.1.1.35
   (S)-3-Hydroxy-2-methylbutyryl-CoA + NAD+ ⇌ 2-Methyl-3-acetoacetyl-CoA + H+ + NADH  (cytosol)
   Genes: YT_bin_21_GM001177

3. 2-Methylacetyl-CoA thiolase, EC 2.3.1.16, 2.3.1.9
   2-Methyl-3-acetoacetyl-CoA + CoA → Acetyl-CoA + Propanoyl-CoA  (cytosol)
   Genes: YT_bin_21_GM000950

4. 2-oxoisovalerate dehydrogenase (acylating; 4-methyl-2-oxopentaoate), EC 1.2.1.25
   4-Methyl-2-oxopentanoate + CoA + NAD+ ⇌ CO2 + Isovaleryl-CoA + NADH  (cytosol)
   Genes: YT_bin_21_GM000897

5. 2-oxoisovalerate dehydrogenase (acylating; 3-methyl-2-oxobutanoate), EC 1.2.1.25
   3-Methyl-2-oxobutanoate + CoA + NAD+ → CO2 + Isobutyryl-CoA + NADH  (cytosol)
   Genes: YT_bin_21_GM000897

Genes: YT_bin_21_GM001177, YT_bin_21_GM000950, YT_bin_21_GM000897

Subsystem: Valine, leucine and isoleucine degradation